Organism: Rattus norvegicus
Category: Metabolic

## Description
A triglyceride (TG, triacylglycerol, TAG, or triacylglyceride) is an ester derived from glycerol and three fatty acids. Triglycerides are the main constituents of body fat in humans and other animals, as well as vegetable fat. They are also present in the blood to enable the bidirectional transference of adipose fat and blood glucose from the liver, and are a major component of human skin oils (Wikipedia). De novo biosynthesis of triglycerides is also known as the phosphatidic acid pathway, and it is mainly associated with the liver and adipose tissue. All membrane-localized enzymes are coloured dark green in the image. First, dihydroxyacetone phosphate (or glycerone phosphate) from glycolysis is used by the cytosolic enzyme glycerol-3-phosphate dehydrogenase [NAD(+)] to synthesize sn-glycerol 3-phosphate. Second, the mitochondrial outer membrane enzyme glycerol-3-phosphate acyltransferase esterifies an acyl-group to the sn-1 position of sn-glycerol 3-phosphate to form 1-acyl-sn-glycerol 3-phosphate (lysophosphatidic acid or LPA). The next three steps are localized to the endoplasmic reticulum membrane. The enzyme 1-acyl-sn-glycerol-3-phosphate acyltransferase converts LPA into phosphatidic acid (1,2-diacyl-sn-glycerol 3-phosphate) by esterifying an acyl-group to the sn-2 position of the glycerol backbone. Next, magnesium-dependent phosphatidate phosphatase catalyzes the conversion of phosphatidic acid into diacylglycerol. Last, the enzyme diacylglycerol O-acyltransferase synthesizes triacylglycerol from diacylglycerol and a fatty acyl-CoA.

## Proteins
Glycerol-3-phosphate dehydrogenase [NAD(+)] (Gpd1l, D3ZAP9); Glycerol-3-phosphate acyltransferase 2, mitochondrial (Gpat2, D3ZI76); 1-acylglycerol-3-phosphate O-acyltransferase 1; Lipin 2; Diacylglycerol O-acyltransferase 1 (Dgat1, Q9ERM3)

## Metabolites
Coenzyme A; DG(20:0/8:0/0:0); Dihydroxyacetone phosphate; Eicosanoyl-CoA; Glycerol 3-phosphate; Hydrogen Ion; Isotetradecanoyl-CoA; LPA(20:0/0:0); NAD; NADH; Octanoyl-CoA; PA(20:0/8:0); Phosphate; TG(20:0/8:0/i-14:0); Water

## Steps
1. NADH + Dihydroxyacetone phosphate + Hydrogen Ion => NAD + Glycerol 3-phosphate; enzyme: Glycerol-3-phosphate dehydrogenase [NAD(+)], cytoplasmic (Gpd1l)
2. Eicosanoyl-CoA + Glycerol 3-phosphate => Coenzyme A + LPA(20:0/0:0); enzyme: Glycerol-3-phosphate acyltransferase 2, mitochondrial (Gpat2)
3. Transport: LPA(20:0/0:0) [Mitochondrial Outer Membrane] => LPA(20:0/0:0) [Endoplasmic Reticulum Membrane]
4. LPA(20:0/0:0) + Octanoyl-CoA => Coenzyme A + PA(20:0/8:0); enzyme: 1-acylglycerol-3-phosphate O-acyltransferase 1
5. Water + PA(20:0/8:0) => DG(20:0/8:0/0:0) + Phosphate; enzyme: Lipin 2
6. DG(20:0/8:0/0:0) + Isotetradecanoyl-CoA => TG(20:0/8:0/i-14:0) + Coenzyme A; enzyme: Diacylglycerol O-acyltransferase (Dgat1)

## Linked pathways
Glycolysis via Dihydroxyacetone phosphate

Pathway: De Novo Triacylglycerol Biosynthesis TG(20:0/8:0/i-14:0) (SMP0105566, PW106607)